Organism: Mus musculus
Category: Metabolic

## Summary
A triglyceride (TG, triacylglycerol, TAG, or triacylglyceride) is an ester derived from glycerol and three fatty acids. Triglycerides are the main constituents of body fat in humans and other animals, as well as vegetable fat. They are also present in the blood to enable the bidirectional transference of adipose fat and blood glucose from the liver, and are a major component of human skin oils (Wikipedia). De novo biosynthesis of triglycerides is also known as the phosphatidic acid pathway, and it is mainly associated with the liver and adipose tissue. All membrane-localized enzymes are coloured dark green in the image. First, dihydroxyacetone phosphate (or glycerone phosphate) from glycolysis is used by the cytosolic enzyme glycerol-3-phosphate dehydrogenase [NAD(+)] to synthesize sn-glycerol 3-phosphate. Second, the mitochondrial outer membrane enzyme glycerol-3-phosphate acyltransferase esterifies an acyl-group to the sn-1 position of sn-glycerol 3-phosphate to form 1-acyl-sn-glycerol 3-phosphate (lysophosphatidic acid or LPA). The next three steps are localized to the endoplasmic reticulum membrane. The enzyme 1-acyl-sn-glycerol-3-phosphate acyltransferase converts LPA into phosphatidic acid (1,2-diacyl-sn-glycerol 3-phosphate) by esterifying an acyl-group to the sn-2 position of the glycerol backbone. Next, magnesium-dependent phosphatidate phosphatase catalyzes the conversion of phosphatidic acid into diacylglycerol. Last, the enzyme diacylglycerol O-acyltransferase synthesizes triacylglycerol from diacylglycerol and a fatty acyl-CoA.

## Steps
1. NADH + Dihydroxyacetone phosphate + Hydrogen Ion => NAD + Glycerol 3-phosphate; enzyme: Glycerol-3-phosphate dehydrogenase [NAD(+)], cytoplasmic (Gpd1)
2. Myristoleoyl-CoA + Glycerol 3-phosphate => Coenzyme A + LPA(14:1(9Z)/0:0); enzyme: Glycerol-3-phosphate acyltransferase 1, mitochondrial (Gpam)
3. Transport: LPA(14:1(9Z)/0:0) [Mitochondrial Outer Membrane] => LPA(14:1(9Z)/0:0) [Endoplasmic Reticulum Membrane]
4. LPA(14:1(9Z)/0:0) + Palmitoleyl-CoA => Coenzyme A + PA(14:1(9Z)/16:1(9Z)); enzyme: 1-acyl-sn-glycerol-3-phosphate acyltransferase beta (Agpat2)
5. PA(14:1(9Z)/16:1(9Z)) + Water => Phosphate + DG(14:1(9Z)/16:1(9Z)/0:0); enzyme: Phosphatidate phosphatase LPIN1 (Lpin1)
6. Tetracosanoyl-CoA + DG(14:1(9Z)/16:1(9Z)/0:0) => Coenzyme A + TG(14:1(9Z)/16:1(9Z)/24:0); enzyme: Diacylglycerol O-acyltransferase 1 (Dgat1)

## Linked pathways
Glycolysis via Dihydroxyacetone phosphate

## Proteins
Diacylglycerol O-acyltransferase 1 (Dgat1, Q9Z2A7); Glycerol-3-phosphate acyltransferase 1, mitochondrial (Gpam, Q61586); Phosphatidate phosphatase LPIN1 (Lpin1, Q91ZP3); 1-acyl-sn-glycerol-3-phosphate acyltransferase beta (Agpat2, Q8K3K7); Glycerol-3-phosphate dehydrogenase [NAD(+)], cytoplasmic (Gpd1, P13707)

## Metabolites
Coenzyme A; DG(14:1(9Z)/16:1(9Z)/0:0); Dihydroxyacetone phosphate; Glycerol 3-phosphate; Hydrogen Ion; LPA(14:1(9Z)/0:0); Myristoleoyl-CoA; NAD; NADH; PA(14:1(9Z)/16:1(9Z)); Palmitoleyl-CoA; Phosphate; TG(14:1(9Z)/16:1(9Z)/24:0); Tetracosanoyl-CoA; Water

Pathway: De Novo Triacylglycerol Biosynthesis TG(14:1(9Z)/16:1(9Z)/24:0) (SMP0064441, PW065451)